One subsystem of Pseudomonas aeruginosa NCGM2 S1 (Bhagyasri20/ScRNA_seq), a genome-scale metabolic model of Pseudomonas aeruginosa: 4 reactions and 3 genes.
The model file names no subsystems; reactions are grouped by the subsystem or pathway that their identifiers have in BiGG, VMH, KEGG or MetaCyc, so a group may be only a fragment of its pathway.

1. Glutamine synthetase (uaaAgld), EC 6.3.1.2
   ATP-energy + Ammonium + Undecaprenyl-diphospho-N-acetylmuramoyl-(N-acetylglucosamine)-L-alanyl-D-glutamyl-L-lysyl-D-alanyl-D-alanine -> ADP + H+ + phosphate + Undecaprenyl-diphospho-N-acetylmuramoyl-(N-acetylglucosamine)-L-alanyl-D-glutaminyl-L-lysyl-D-alanyl-D-alanine  (cytosol)
   Genes: 1089456.5.peg.394

2. Phospho-N-acetylmuramoyl-pentapeptide-transferase (gamma-glutamate), EC 2.7.8.13
   Undecaprenyl phosphate + UDP-N-acetylmuramoyl-L-alanyl-gamma-D-glutamyl-L-lysyl-D-alanyl-D-alanine -> Undecaprenyl-diphospho-N-acetylmuramoyl-L-alanyl-gamma-D-glutamyl-L-lysyl-D-alanyl-D-alanine + UMP  (cytosol)
   Genes: 1089456.5.peg.1180

3. UDP-N-acetylglucosamine-N-acetylmuramyl-(pentapeptide)pyrophosphoryl-undecaprenol N-acetylglucosamine transferase, EC 2.4.1.227
   UDP-N-acetyl-alpha-D-glucosamine(2-) + Undecaprenyl-diphospho-N-acetylmuramoyl-L-alanyl-gamma-D-glutamyl-L-lysyl-D-alanyl-D-alanine -> H+ + Undecaprenyl-diphospho-N-acetylmuramoyl-(N-acetylglucosamine)-L-alanyl-gamma-D-glutamyl-L-lysyl-D-alanyl-D-alanine + UDP  (cytosol)
   Genes: 1089456.5.peg.1183

4. Glutamine synthetase (uaaGgla), EC 6.3.1.2, 6.3.5.-
   ATP-energy + Ammonium + Undecaprenyl-diphospho-N-acetylmuramoyl-(N-acetylglucosamine)-L-alanyl-gamma-D-glutamyl-L-lysyl-D-alanyl-D-alanine -> ADP + H+ + phosphate + Undecaprenyl-diphospho-N-acetylmuramoyl-(N-acetylglucosamine)-L-alanyl-D-isoglutaminyl-L-lysyl-D-alanyl-D-alanine  (cytosol)
   Genes: 1089456.5.peg.394

Genes: 1089456.5.peg.394, 1089456.5.peg.1180, 1089456.5.peg.1183

Subsystem: Peptidoglycan Metabolism